KBase model GCF_000019165.1: Glycerophospholipid metabolism
Organism: Heliomicrobium modesticaldum Ice1
54 reactions and 12 genes.
The model file names no subsystems; reactions are grouped by the subsystem or pathway that their identifiers have in BiGG, VMH, KEGG or MetaCyc, so a group may be only a fragment of its pathway.

1. diacylglycerol kinase (n-C14:1) (rxn08296_c0), EC 2.7.1.107
   ATP + 1,2-Diacyl-sn-glycerol ditetradec-7-enoyl <=> ADP + 1,2-ditetradec-7-enoyl-sn-glycerol 3-phosphate  (cytosol)
   Genes: HM1_RS11230

2. CDP-diacylglycerol synthetase (n-C14:1) (rxn08308_c0), EC 2.7.7.41
   CTP + 1,2-ditetradec-7-enoyl-sn-glycerol 3-phosphate <=> PPi + H+ + CDP-1,2-ditetradec-7-enoylglycerol  (cytosol)
   Genes: HM1_RS10255

3. Phosphatidylglycerol synthase (n-C14:1) (rxn09110_c0), EC 2.7.8.5
   Glycerol-3-phosphate + CDP-1,2-ditetradec-7-enoylglycerol <=> CMP + Phosphatidylglycerophosphate ditetradec-7-enoyl  (cytosol)
   Genes: HM1_RS10840

4. Phosphatidylserine syntase (n-C14:1) (rxn09207_c0), EC 2.7.8.8
   L-Serine + CDP-1,2-ditetradec-7-enoylglycerol => CMP + 2 H+ + phosphatidylserine ditetradec-7-enoyl  (cytosol)
   Genes: HM1_RS11610

5. Phosphatidylserine decarboxylase (n-C14:1) (rxn09199_c0), EC 4.1.1.65
   2 H+ + phosphatidylserine ditetradec-7-enoyl <=> CO2 + phosphatidylethanolamine ditetradec-7-enoyl  (cytosol)
   Genes: HM1_RS12610

6. sn-Glycerol-3-phosphate:NADP+ 2-oxidoreductase (rxn00612_c0), EC 1.1.1.94
   NADP + Glycerol-3-phosphate <=> NADPH + H+ + Glycerone-phosphate  (cytosol)
   Genes: HM1_RS08945
   KEGG R00844

7. sn-Glycerol-3-phosphate:NAD+ 2-oxidoreductase (rxn00611_c0), EC 1.1.1.8, 1.1.1.94
   NAD + Glycerol-3-phosphate <=> NADH + H+ + Glycerone-phosphate  (cytosol)
   Genes: HM1_RS08945
   KEGG R00842

8. sn-Glycerol-3-phosphate:(acceptor) 2-oxidoreductase (rxn00616_c0), EC 1.1.5.3, 1.1.99.5
   FAD + H+ + Glycerol-3-phosphate <=> Glycerone-phosphate + FADH2  (cytosol)
   Genes: HM1_RS07245 or HM1_RS07240
   KEGG R00848

9. glycerol-3-phosphate acyltransferase (C18:0) (rxn08551_c0), EC 2.3.1.15
   H+ + Glycerol-3-phosphate + Octadecanoyl-ACP => ACP + 1-octadecanoyl-sn-glycerol 3-phosphate  (cytosol)
   Genes: HM1_RS11620 and HM1_RS08940 and HM1_RS09770

10. 1-octadecanoyl-sn-glycerol 3-phosphate O-acyltransferase (n-C18:0) (rxn08088_c0), EC 2.3.1.51
   2 H+ + Octadecanoyl-ACP + 1-octadecanoyl-sn-glycerol 3-phosphate => ACP + 1,2-dioctadecanoyl-sn-glycerol 3-phosphate  (cytosol)
   Genes: HM1_RS08675

11. CDP-diacylglycerol synthetase (n-C18:0) (rxn08311_c0), EC 2.7.7.41
   CTP + 1,2-dioctadecanoyl-sn-glycerol 3-phosphate <=> PPi + H+ + CDP-1,2-dioctadecanoylglycerol  (cytosol)
   Genes: HM1_RS10255

12. Phosphatidylserine syntase (n-C18:0) (rxn09210_c0), EC 2.7.8.8
   L-Serine + CDP-1,2-dioctadecanoylglycerol => CMP + 2 H+ + phosphatidylserine dioctadecanoyl  (cytosol)
   Genes: HM1_RS11610

13. Phosphatidylserine decarboxylase (n-C18:0) (rxn09202_c0), EC 4.1.1.65
   2 H+ + phosphatidylserine dioctadecanoyl <=> CO2 + phosphatidylethanolamine dioctadecanoyl  (cytosol)
   Genes: HM1_RS12610

14. Phosphatidylglycerol synthase (n-C18:0) (rxn09113_c0), EC 2.7.8.5
   Glycerol-3-phosphate + CDP-1,2-dioctadecanoylglycerol <=> CMP + Phosphatidylglycerophosphate dioctadecanoyl  (cytosol)
   Genes: HM1_RS10840

15. phosphatidylglycerol phosphate phosphatase (n-C18:0) (rxn09106_c0), EC 3.1.3.27
   H2O + Phosphatidylglycerophosphate dioctadecanoyl => Phosphate + H+ + Phosphatidylglycerol dioctadecanoyl  (cytosol)

16. diacylglycerol kinase (n-C18:0) (rxn08299_c0), EC 2.7.1.107
   ATP + 1,2-Diacyl-sn-glycerol dioctadecanoyl <=> ADP + 1,2-dioctadecanoyl-sn-glycerol 3-phosphate  (cytosol)
   Genes: HM1_RS11230

17. diacylglycerol kinase (n-C18:1) (rxn08300_c0), EC 2.7.1.107
   ATP + 1,2-Diacyl-sn-glycerol dioctadec-11-enoyl <=> ADP + 1,2-dioctadec-11-enoyl-sn-glycerol 3-phosphate  (cytosol)
   Genes: HM1_RS11230

18. CDP-diacylglycerol synthetase (n-C18:1) (rxn08312_c0), EC 2.7.7.41
   CTP + 1,2-dioctadec-11-enoyl-sn-glycerol 3-phosphate <=> PPi + H+ + CDP-1,2-dioctadec-11-enoylglycerol  (cytosol)
   Genes: HM1_RS10255

19. Phosphatidylglycerol synthase (n-C18:1) (rxn09114_c0), EC 2.7.8.5
   Glycerol-3-phosphate + CDP-1,2-dioctadec-11-enoylglycerol <=> CMP + Phosphatidylglycerophosphate dioctadec-11-enoyl  (cytosol)
   Genes: HM1_RS10840

20. Phosphatidylserine syntase (n-C18:1) (rxn09211_c0), EC 2.7.8.8
   L-Serine + CDP-1,2-dioctadec-11-enoylglycerol => CMP + 2 H+ + phosphatidylserine dioctadec-11-enoyl  (cytosol)
   Genes: HM1_RS11610

21. Phosphatidylserine decarboxylase (n-C18:1) (rxn09203_c0), EC 4.1.1.65
   2 H+ + phosphatidylserine dioctadec-11-enoyl <=> CO2 + phosphatidylethanolamine dioctadec-11-enoyl  (cytosol)
   Genes: HM1_RS12610

22. diacylglycerol kinase (n-C16:0) (rxn08297_c0), EC 2.7.1.107
   ATP + 1,2-Diacyl-sn-glycerol dihexadecanoyl <=> ADP + 1,2-dihexadecanoyl-sn-glycerol 3-phosphate  (cytosol)
   Genes: HM1_RS11230

23. CDP-diacylglycerol synthetase (n-C16:0) (rxn08309_c0), EC 2.7.7.41
   CTP + 1,2-dihexadecanoyl-sn-glycerol 3-phosphate <=> PPi + H+ + CDP-1,2-dihexadecanoylglycerol  (cytosol)
   Genes: HM1_RS10255

24. Phosphatidylglycerol synthase (n-C16:0) (rxn09111_c0), EC 2.7.8.5
   Glycerol-3-phosphate + CDP-1,2-dihexadecanoylglycerol <=> CMP + Phosphatidylglycerophosphate dihexadecanoyl  (cytosol)
   Genes: HM1_RS10840

25. Phosphatidylserine syntase (n-C16:0) (rxn09208_c0), EC 2.7.8.8
   L-Serine + CDP-1,2-dihexadecanoylglycerol => CMP + 2 H+ + phosphatidylserine dihexadecanoyl  (cytosol)
   Genes: HM1_RS11610

26. Phosphatidylserine decarboxylase (n-C16:0) (rxn09200_c0), EC 4.1.1.65
   2 H+ + phosphatidylserine dihexadecanoyl <=> CO2 + phosphatidylethanolamine dihexadecanoyl  (cytosol)
   Genes: HM1_RS12610

27. glycerol-3-phosphate acyltransferase (C12:0) (rxn08546_c0), EC 2.3.1.15
   Glycerol-3-phosphate + Dodecanoyl-ACP => ACP + 1-dodecanoyl-sn-glycerol 3-phosphate  (cytosol)
   Genes: HM1_RS11620 and HM1_RS08940 and HM1_RS09770

28. 1-tetradecanoyl-sn-glycerol 3-phosphate O-acyltransferase (n-C12:0) (rxn08083_c0), EC 2.3.1.51
   H+ + Dodecanoyl-ACP + 1-dodecanoyl-sn-glycerol 3-phosphate => ACP + 1,2-didodecanoyl-sn-glycerol 3-phosphate  (cytosol)
   Genes: HM1_RS08675

29. CDP-diacylglycerol synthetase (n-C12:0) (rxn08306_c0), EC 2.7.7.41
   CTP + 1,2-didodecanoyl-sn-glycerol 3-phosphate <=> PPi + H+ + CDP-1,2-didodecanoylglycerol  (cytosol)
   Genes: HM1_RS10255

30. Phosphatidylserine syntase (n-C12:0) (rxn09205_c0), EC 2.7.8.8
   L-Serine + CDP-1,2-didodecanoylglycerol => CMP + 2 H+ + phosphatidylserine didodecanoyl  (cytosol)
   Genes: HM1_RS11610

31. Phosphatidylserine decarboxylase (n-C12:0) (rxn09197_c0), EC 4.1.1.65
   2 H+ + phosphatidylserine didodecanoyl <=> CO2 + phosphatidylethanolamine didodecanoyl  (cytosol)
   Genes: HM1_RS12610

32. Phosphatidylglycerol synthase (n-C12:0) (rxn09108_c0), EC 2.7.8.5
   Glycerol-3-phosphate + CDP-1,2-didodecanoylglycerol <=> CMP + Phosphatidylglycerophosphate didodecanoyl  (cytosol)
   Genes: HM1_RS10840

33. diacylglycerol kinase (n-C12:0) (rxn08294_c0), EC 2.7.1.107
   ATP + 1,2-Diacyl-sn-glycerol didodecanoyl <=> ADP + 1,2-didodecanoyl-sn-glycerol 3-phosphate  (cytosol)
   Genes: HM1_RS11230

34. glycerol-3-phosphate acyltransferase (C14:0) (rxn08547_c0), EC 2.3.1.15
   Glycerol-3-phosphate + Myristoyl-ACP => ACP + 1-tetradecanoyl-sn-glycerol 3-phosphate  (cytosol)
   Genes: HM1_RS11620 and HM1_RS08940 and HM1_RS09770

35. 1-tetradecanoyl-sn-glycerol 3-phosphate O-acyltransferase (n-C14:0) (rxn08084_c0), EC 2.3.1.51
   H+ + Myristoyl-ACP + 1-tetradecanoyl-sn-glycerol 3-phosphate => ACP + 1,2-ditetradecanoyl-sn-glycerol 3-phosphate  (cytosol)
   Genes: HM1_RS08675

36. CDP-diacylglycerol synthetase (n-C14:0) (rxn08307_c0), EC 2.7.7.41
   CTP + 1,2-ditetradecanoyl-sn-glycerol 3-phosphate <=> PPi + H+ + CDP-1,2-ditetradecanoylglycerol  (cytosol)
   Genes: HM1_RS10255

37. Phosphatidylserine syntase (n-C14:0) (rxn09206_c0), EC 2.7.8.8
   L-Serine + CDP-1,2-ditetradecanoylglycerol => CMP + 2 H+ + phosphatidylserine ditetradecanoyl  (cytosol)
   Genes: HM1_RS11610

38. Phosphatidylserine decarboxylase (n-C14:0) (rxn09198_c0), EC 4.1.1.65
   2 H+ + phosphatidylserine ditetradecanoyl <=> CO2 + phosphatidylethanolamine ditetradecanoyl  (cytosol)
   Genes: HM1_RS12610

39. Phosphatidylglycerol synthase (n-C14:0) (rxn09109_c0), EC 2.7.8.5
   Glycerol-3-phosphate + CDP-1,2-ditetradecanoylglycerol <=> CMP + Phosphatidylglycerophosphate ditetradecanoyl  (cytosol)
   Genes: HM1_RS10840

40. diacylglycerol kinase (n-C14:0) (rxn08295_c0), EC 2.7.1.107
   ATP + 1,2-Diacyl-sn-glycerol ditetradecanoyl <=> ADP + 1,2-ditetradecanoyl-sn-glycerol 3-phosphate  (cytosol)
   Genes: HM1_RS11230

41. glycerol-3-phosphate acyltransferase (C18:1) (rxn08552_c0), EC 2.3.1.15
   2 H+ + Glycerol-3-phosphate + Octadecenoyl-ACP => ACP + 1-octadec-11-enoyl-sn-glycerol 3-phosphate  (cytosol)
   Genes: HM1_RS11620 and HM1_RS08940 and HM1_RS09770

42. 1-octadec-7-enoyl-sn-glycerol 3-phosphate O-acyltransferase (n-C18:1) (rxn08089_c0), EC 2.3.1.51
   H+ + Octadecenoyl-ACP + 1-octadec-11-enoyl-sn-glycerol 3-phosphate => ACP + 1,2-dioctadec-11-enoyl-sn-glycerol 3-phosphate  (cytosol)
   Genes: HM1_RS08675

43. glycerol-3-phosphate acyltransferase (C14:1) (rxn08548_c0), EC 2.3.1.15
   2 H+ + Glycerol-3-phosphate + Tetradecenoyl-ACP => ACP + 1-tetradec-7-enoyl-sn-glycerol 3-phosphate  (cytosol)
   Genes: HM1_RS11620 and HM1_RS08940 and HM1_RS09770

44. 1-tetradec-7-enoyl-sn-glycerol 3-phosphate O-acyltransferase (n-C14:1) (rxn08085_c0), EC 2.3.1.51
   H+ + Tetradecenoyl-ACP + 1-tetradec-7-enoyl-sn-glycerol 3-phosphate => ACP + 1,2-ditetradec-7-enoyl-sn-glycerol 3-phosphate  (cytosol)
   Genes: HM1_RS08675

45. glycerol-3-phosphate acyltransferase (C16:1) (rxn08550_c0), EC 2.3.1.15
   2 H+ + Glycerol-3-phosphate + Hexadecenoyl-ACP => ACP + 1-hexadec-9-enoyl-sn-glycerol 3-phosphate  (cytosol)
   Genes: HM1_RS11620 and HM1_RS08940 and HM1_RS09770

46. 1-hexadec-7-enoyl-sn-glycerol 3-phosphate O-acyltransferase (n-C16:1) (rxn08087_c0), EC 2.3.1.51
   H+ + Hexadecenoyl-ACP + 1-hexadec-9-enoyl-sn-glycerol 3-phosphate => ACP + 1,2-dihexadec-9-enoyl-sn-glycerol 3-phosphate  (cytosol)
   Genes: HM1_RS08675

47. CDP-diacylglycerol synthetase (n-C16:1) (rxn08310_c0), EC 2.7.7.41
   CTP + 1,2-dihexadec-9-enoyl-sn-glycerol 3-phosphate <=> PPi + H+ + CDP-1,2-dihexadec-9-enoylglycerol  (cytosol)
   Genes: HM1_RS10255

48. Phosphatidylserine syntase (n-C16:1) (rxn09209_c0), EC 2.7.8.8
   L-Serine + CDP-1,2-dihexadec-9-enoylglycerol => CMP + 2 H+ + phosphatidylserine dihexadec-9-enoyl  (cytosol)
   Genes: HM1_RS11610

49. Phosphatidylserine decarboxylase (n-C16:1) (rxn09201_c0), EC 4.1.1.65
   2 H+ + phosphatidylserine dihexadec-9-enoyl <=> CO2 + phosphatidylethanolamine dihexadec-9enoyl  (cytosol)
   Genes: HM1_RS12610

50. Phosphatidylglycerol synthase (n-C16:1) (rxn09112_c0), EC 2.7.8.5
   Glycerol-3-phosphate + CDP-1,2-dihexadec-9-enoylglycerol <=> CMP + Phosphatidylglycerophosphate dihexadec-9-enoyl  (cytosol)
   Genes: HM1_RS10840

51. diacylglycerol kinase (n-C16:1) (rxn08298_c0), EC 2.7.1.107
   ATP + 1,2-Diacyl-sn-glycerol dihexadec-9-enoyl <=> ADP + 1,2-dihexadec-9-enoyl-sn-glycerol 3-phosphate  (cytosol)
   Genes: HM1_RS11230

52. glycerol-3-phosphate acyltransferase (C16:0) (rxn08549_c0), EC 2.3.1.15
   2 H+ + Glycerol-3-phosphate + Palmitoyl-ACP => ACP + 1-hexadecanoyl-sn-glycerol 3-phosphate  (cytosol)
   Genes: HM1_RS11620 and HM1_RS08940 and HM1_RS09770

53. 1-hexadecanoyl-sn-glycerol 3-phosphate O-acyltransferase (n-C16:0) (rxn08086_c0), EC 2.3.1.51
   H+ + Palmitoyl-ACP + 1-hexadecanoyl-sn-glycerol 3-phosphate => ACP + 1,2-dihexadecanoyl-sn-glycerol 3-phosphate  (cytosol)
   Genes: HM1_RS08675

54. CTP:sn-glycerol-3-phosphate cytidylyltransferase (rxn00621_c0), EC 2.7.7.39
   CTP + Glycerol-3-phosphate => PPi + CDPglycerol  (cytosol)
   KEGG R00856